chitin degradation II (Vibrio) in Prevotella sp.
Subsystem of Prevotella_sp._TF2-5_[PrespTF25_FD]-draft (thh32/MiMiC2), a genome-scale metabolic model of Prevotella sp.. It holds 8 reactions and 1 gene.

reaction | equation | compartment | EC | gene rule | PMID
chitobiose N-acetylglucosaminohydrolase | H2O + Chitobiose → 2 N-Acetyl-D-glucosamine | cytosol | 3.2.1.52, 3.2.1.29, 3.2.1.30 | scaffold00001_74082_72598 | -
beta-D-Galactosyl-1,4-beta-D-glucosylceramide N-acetylhexosaminohydrolase | H2O + GA2 → N-Acetyl-D-chondrosamine + LacCer | cytosol | 3.2.1.52, 3.2.1.29, 3.2.1.30 | scaffold00001_74082_72598 | -
Trihexosylceramide N-acetylhexosaminohydrolase | H2O + Globoside → N-Acetyl-D-chondrosamine + Trihexosylceramide | cytosol | 3.2.1.52, 3.2.1.29, 3.2.1.30 | scaffold00001_74082_72598 | -
N-Acetyl-D-galactosaminyl-(N-acetylneuraminyl)-D-galactosyl-D- glucosylceramide N-acetylhexosaminohydrolase | H2O + GM2 → N-Acetyl-D-chondrosamine + GM3 | cytosol | 3.2.1.52, 3.2.1.29, 3.2.1.30 | scaffold00001_74082_72598 | -
chitobiose N-acetylglucosaminohydrolase | H2O + Chitobiose → 2 N-Acetyl-beta-D-glucosamine | cytosol | 3.2.1.52, 3.2.1.29, 3.2.1.30 | scaffold00001_74082_72598 | -
beta-D-Galactosyl-1,4-beta-D-glucosylceramide N-acetylhexosaminohydrolase | H2O + GA2 → LacCer + N-Acetyl-beta-D-galactosamine | cytosol | 3.2.1.52, 3.2.1.29, 3.2.1.30 | scaffold00001_74082_72598 | -
Trihexosylceramide N-acetylhexosaminohydrolase | H2O + Globoside → Trihexosylceramide + N-Acetyl-beta-D-galactosamine | cytosol | 3.2.1.52, 3.2.1.29, 3.2.1.30 | scaffold00001_74082_72598 | -
N-Acetyl-D-galactosaminyl-(N-acetylneuraminyl)-D-galactosyl-D- glucosylceramide N-acetylhexosaminohydrolase | H2O + GM2 → GM3 + N-Acetyl-beta-D-galactosamine | cytosol | 3.2.1.52, 3.2.1.29, 3.2.1.30 | scaffold00001_74082_72598 | -